Pathway: Biosynthesis of secondary metabolites - Burkholderia cenocepacia H111 (part 2 of 3)
KEGG pathway bceo01110
Organism: Burkholderia cenocepacia H111 (Prokaryotes > Bacteria > Betaproteobacteria > Burkholderia)
Derived from the reference map by orthology, which does not show that the pathway is active here.

## C10-C20 isoprenoid biosynthesis, bacteria (module M00364, partly present)
1. Dimethylallyl diphosphate + Isopentenyl diphosphate <=> Geranyl diphosphate. Dimethylallyl diphosphate + Isopentenyl diphosphate <=> Diphosphate + Geranyl diphosphate (R01658, EC 2.5.1.1). Catalysed by farnesyl diphosphate synthase: I35_4828.
2. Geranyl diphosphate + Isopentenyl diphosphate <=> trans,trans-Farnesyl diphosphate. Geranyl diphosphate + Isopentenyl diphosphate <=> Diphosphate + trans,trans-Farnesyl diphosphate (R02003, EC 2.5.1.10). Catalysed by farnesyl diphosphate synthase: I35_4828.
3. trans,trans-Farnesyl diphosphate + Isopentenyl diphosphate <=> Geranylgeranyl diphosphate. Reaction R02061. No gene is listed for this step.

## Aerobactin biosynthesis, lysine => aerobactin (module M00918, partly present)
1. L-Lysine <=> N6-Hydroxy-L-lysine. L-Lysine + Oxygen + NADPH + H+ <=> N6-Hydroxy-L-lysine + NADP+ + H2O (R00448, EC 1.14.13.59). Catalysed by lysine N6-hydroxylase: I35_7041.
2. N6-Hydroxy-L-lysine <=> N6-Acetyl-N6-hydroxy-L-lysine. Acetyl-CoA + N6-Hydroxy-L-lysine <=> CoA + N6-Acetyl-N6-hydroxy-L-lysine (R03168, EC 2.3.1.102). Catalysed by acetyl CoA:N6-hydroxylysine acetyl transferase: orbK (I35_1609), orbL (I35_1613).
3. N6-Acetyl-N6-hydroxy-L-lysine + Citrate <=> N2-Citryl-N6-acetyl-N6-hydroxy-L-lysine. Reaction R10090. No gene is listed for this step.
4. N2-Citryl-N6-acetyl-N6-hydroxy-L-lysine <=> Aerobactin. Reaction R10091. No gene is listed for this step.

## Further reactions
trans,trans-Farnesyl diphosphate <=> Presqualene diphosphate. 2 trans,trans-Farnesyl diphosphate <=> Diphosphate + Presqualene diphosphate (R00702, EC 2.5.1.21). Catalysed by farnesyl-diphosphate farnesyltransferase: I35_5250, I35_5971.
Presqualene diphosphate <=> Squalene. Presqualene diphosphate + NADPH + H+ <=> Diphosphate + Squalene + NADP+ (R02872, EC 2.5.1.21). Catalysed by farnesyl-diphosphate farnesyltransferase: I35_5250, I35_5971.
3-Oxo-OPC8-CoA <=> OPC6-CoA. OPC6-CoA + Acetyl-CoA <=> CoA + 3-Oxo-OPC8-CoA (R07891, EC 2.3.1.16). Catalysed by acetyl-CoA acyltransferase: I35_1898, I35_5484, I35_5490, I35_5943, I35_2782.
3-Oxo-OPC6-CoA <=> OPC4-CoA. OPC4-CoA + Acetyl-CoA <=> CoA + 3-Oxo-OPC6-CoA (R07895, EC 2.3.1.16). Catalysed by acetyl-CoA acyltransferase: I35_1898, I35_5484, I35_5490, I35_5943, I35_2782.
3-Oxo-OPC4-CoA <=> (+)-7-Isojasmonic acid CoA. (+)-7-Isojasmonic acid CoA + Acetyl-CoA <=> CoA + 3-Oxo-OPC4-CoA (R07899, EC 2.3.1.16). Catalysed by acetyl-CoA acyltransferase: I35_1898, I35_5484, I35_5490, I35_5943, I35_2782.
Geranylgeranyl diphosphate <=> Prephytoene diphosphate. 2 Geranylgeranyl diphosphate <=> Diphosphate + Prephytoene diphosphate (R02065, EC 2.5.1.32). Catalysed by 15-cis-phytoene synthase: I35_1930.
Prephytoene diphosphate <=> 15-cis-Phytoene. Prephytoene diphosphate <=> Diphosphate + 15-cis-Phytoene (R04218, EC 2.5.1.32). Catalysed by 15-cis-phytoene synthase: I35_1930.
Acetyl-CoA <=> Acetoacetyl-CoA. 2 Acetyl-CoA <=> CoA + Acetoacetyl-CoA (R00238, EC 2.3.1.16, 2.3.1.9). Catalysed by acetyl-CoA C-acetyltransferase: I35_1780, I35_1898, I35_2839, I35_5484, I35_5490, I35_5943, bktB (I35_7773), I35_7860; acetyl-CoA acyltransferase: I35_1898, I35_5484, I35_5490, I35_5943, I35_2782.
(S)-3-Hydroxy-3-methylglutaryl-CoA <=> (R)-Mevalonate. (R)-Mevalonate + CoA + 2 NAD+ <=> (S)-3-Hydroxy-3-methylglutaryl-CoA + 2 NADH + 2 H+ (R02081, EC 1.1.1.88). Catalysed by hydroxymethylglutaryl-CoA reductase: mvaA (I35_4422).
trans-Anhydromevalonate 5-phosphate <=> Isopentenyl phosphate. trans-Anhydromevalonate 5-phosphate <=> Isopentenyl phosphate + CO2 (R12895, EC 4.1.1.126). Catalysed by flavin prenyltransferase: I35_0362, ubiX.
Chorismate <=> Isochorismate (R01717, EC 5.4.4.2). Catalysed by salicylate biosynthesis isochorismate synthase: pchA (I35_6126).
2-Phosphoglycolate <=> Glycolate. 2-Phosphoglycolate + H2O <=> Glycolate + Orthophosphate (R01334, EC 3.1.3.18). Catalysed by phosphoglycolate phosphatase: I35_0390, I35_0981, I35_5796, I35_5908.
Glycolate + Oxygen <=> Glyoxylate + Hydrogen peroxide (R00475, EC 1.1.3.15). Catalysed by glycolate dehydrogenase FAD-linked subunit: glcD (I35_0586), glcD (I35_6697); glycolate dehydrogenase FAD-binding subunit: glcE (I35_0585), glcE (I35_6698); glycolate dehydrogenase iron-sulfur subunit: glcF (I35_0584), glcF (I35_6699).
Hydrogen peroxide <=> Oxygen. 2 Hydrogen peroxide <=> Oxygen + 2 H2O (R00009, EC 1.11.1.6). Catalysed by catalase: I35_3257, I35_4851, I35_7583.
Glyoxylate + L-Glutamate <=> 2-Oxoglutarate + Glycine. Glycine + 2-Oxoglutarate <=> Glyoxylate + L-Glutamate (R00372, EC 2.6.1.-). Catalysed by 2-aminoadipate transaminase: I35_2374, I35_4414.
Glycine <=> L-Serine. 5,10-Methylenetetrahydrofolate + Glycine + H2O <=> Tetrahydrofolate + L-Serine (R00945, EC 2.1.2.1). Catalysed by glycine hydroxymethyltransferase: I35_0654, glyA (I35_6217), I35_7812, I35_7821.
Hydroxypyruvate <=> D-Glycerate. D-Glycerate + NAD+ <=> Hydroxypyruvate + NADH + H+ (R01388, EC 1.1.1.29, 1.1.1.81). Catalysed by glycerate dehydrogenase: hprA (I35_1661); glyoxylate/hydroxypyruvate/2-ketogluconate reductase: I35_0972, tkrA (I35_1718); glyoxylate/hydroxypyruvate reductase: I35_3033, I35_7403.
Hydroxypyruvate <=> D-Glycerate. D-Glycerate + NADP+ <=> Hydroxypyruvate + NADPH + H+ (R01392, EC 1.1.1.79, 1.1.1.81). Catalysed by glyoxylate/hydroxypyruvate/2-ketogluconate reductase: I35_0972, tkrA; glyoxylate/hydroxypyruvate reductase: I35_3033, I35_7403.
Glycine <=> Ammonia. Glycine + Tetrahydrofolate + NAD+ <=> 5,10-Methylenetetrahydrofolate + Ammonia + CO2 + NADH + H+ (R01221, EC 1.4.1.27). Catalysed by glycine cleavage system P protein (glycine dehydrogenase): gcvP (I35_0075); dihydrolipoyl dehydrogenase: lpdV (I35_1126), odhL (I35_1415), I35_2136; glycine cleavage system T protein (aminomethyltransferase): gcvT (I35_0077); glycine cleavage system H protein: gcvH (I35_0076).
Demethylmenaquinol <=> Menaquinol. Demethylmenaquinol + S-Adenosyl-L-methionine <=> Menaquinol + S-Adenosyl-L-homocysteine (R09736, EC 2.1.1.163). Catalysed by demethylmenaquinone methyltransferase / 2-methoxy-6-polyprenyl-1,4-benzoquinol methylase: ubiE.
3,4-Dihydroxy-L-phenylalanine <=> 4,5-seco-Dopa. 3,4-Dihydroxy-L-phenylalanine + Oxygen <=> 4,5-seco-Dopa (R08836, EC 1.13.11.-). Catalysed by 4,5-DOPA dioxygenase extradiol: I35_0361.
D-Fructose 6-phosphate <=> D-Mannose 6-phosphate. D-Mannose 6-phosphate <=> D-Fructose 6-phosphate (R00772, EC 5.3.1.8). Catalysed by mannose-1-phosphate guanylyltransferase / mannose-6-phosphate isomerase: manC (I35_0625), I35_0733, bceA (I35_4767), manC (I35_5190).
D-Mannose 6-phosphate <=> D-Mannose 1-phosphate (R01818, EC 5.4.2.8). Catalysed by phosphomannomutase / phosphoglucomutase: manB (I35_0760).
D-Mannose 1-phosphate <=> GDP-mannose. GTP + D-Mannose 1-phosphate <=> Diphosphate + GDP-mannose (R00885, EC 2.7.7.13). Catalysed by mannose-1-phosphate guanylyltransferase / mannose-6-phosphate isomerase: manC, I35_0733, bceA.
L-Galactose <=> L-Galactono-1,4-lactone. L-Galactose + NAD+ <=> L-Galactono-1,4-lactone + NADH + H+ (R07675, EC 1.1.1.122). Catalysed by D-threo-aldose 1-dehydrogenase: I35_7161, I35_7168.
Uroporphyrinogen III <=> Precorrin 2. 2 S-Adenosyl-L-methionine + Uroporphyrinogen III <=> 2 S-Adenosyl-L-homocysteine + Precorrin 2 (R03194, EC 2.1.1.107). Catalysed by uroporphyrin-III C-methyltransferase: cobA (I35_1619), I35_2540, I35_5550; uroporphyrinogen III methyltransferase / synthase: I35_2490.
Anthraniloyl-CoA <=> 2-Methylquinolin-4-ol. Anthraniloyl-CoA + 2 Malonyl-CoA <=> 2-Methylquinolin-4-ol + 3 CO2 + 3 CoA (R12049, EC 2.3.1.-). Catalysed by acyl carrier protein: acpP (I35_0992), acpP (I35_2826), I35_7436.
Indoleglycerol phosphate <=> Indole. Indoleglycerol phosphate <=> Indole + D-Glyceraldehyde 3-phosphate (R02340, EC 4.2.1.20). Catalysed by tryptophan synthase alpha chain: trpA; tryptophan synthase beta chain: trpB.
L-Methionine <=> S-Adenosyl-L-methionine. Orthophosphate + Diphosphate + S-Adenosyl-L-methionine <=> ATP + L-Methionine + H2O (R00177, EC 2.5.1.6). Catalysed by S-adenosylmethionine synthetase: metK (I35_3157).
L-4-Hydroxyphenylglycine + L-Arginine + L-Serine <=> Nocardicin G. 5 ATP + 3 L-4-Hydroxyphenylglycine + L-Arginine + L-Serine + H2O <=> 5 AMP + 5 Diphosphate + Nocardicin G + L-4-Hydroxyphenylglycyl-L-arginine (R10880). Catalysed by MbtH protein: orbH (I35_1600).
Phosphoenolpyruvate <=> 3-Phosphonopyruvate (R00661, EC 5.4.2.9). Catalysed by phosphoenolpyruvate phosphomutase: I35_5094.
3-Phosphonopyruvate <=> Phosphonoacetaldehyde. 3-Phosphonopyruvate <=> Phosphonoacetaldehyde + CO2 (R04053, EC 4.1.1.82). Catalysed by phosphonopyruvate decarboxylase: I35_5093.
L-Serine <=> O-Acetyl-L-serine. L-Serine + Acetyl-CoA <=> O-Acetyl-L-serine + CoA (R00586, EC 2.3.1.30). Catalysed by serine O-acetyltransferase: I35_2083, srpH (I35_4053), I35_4432.
Aminopyrrolnitrin <=> Pyrrolnitrin. Aminopyrrolnitrin + 2 NADPH + 2 Oxygen + 2 H+ <=> Pyrrolnitrin + 2 NADP+ + 2 H2O (R11107, EC 1.14.13.-). Catalysed by aminopyrrolnitrin oxygenase: I35_7750.
Prephenate <=> L-Arogenate. Oxaloacetate + L-Arogenate <=> L-Aspartate + Prephenate (R01731, EC 2.6.1.57). Catalysed by aromatic-amino-acid transaminase: tyrB.
L-Arogenate <=> L-Phenylalanine. L-Arogenate <=> L-Phenylalanine + H2O + CO2 (R00691, EC 4.2.1.51, 4.2.1.91). Catalysed by cyclohexadienyl dehydratase: pheC; chorismate mutase / prephenate dehydratase: pheA.
3-Dehydroshikimate <=> 3,4-Dihydroxybenzoate. 3-Dehydroshikimate <=> 3,4-Dihydroxybenzoate + H2O (R01627, EC 4.2.1.118). Catalysed by 3-dehydroshikimate dehydratase: I35_6403.
L-Glutamate + L-Cysteine => gamma-L-Glutamyl-L-cysteine. ATP + L-Glutamate + L-Cysteine <=> ADP + Orthophosphate + gamma-L-Glutamyl-L-cysteine (R00894, EC 6.3.2.2). Catalysed by glutamate---cysteine ligase: gshA (I35_2934), I35_3226.
L-Histidine => Hercynine. L-Histidine + 3 S-Adenosyl-L-methionine + H+ <=> Hercynine + 3 S-Adenosyl-L-homocysteine (R01169, EC 2.1.1.44). Catalysed by L-histidine Nalpha-methyltransferase: I35_3269.
trans,trans-Farnesyl diphosphate <=> di-trans,poly-cis-Undecaprenyl diphosphate. trans,trans-Farnesyl diphosphate + 8 Isopentenyl diphosphate <=> di-trans,poly-cis-Undecaprenyl diphosphate + 8 Diphosphate (R06447, EC 2.5.1.31). Catalysed by undecaprenyl diphosphate synthase: uppS (I35_2013).
trans,trans-Farnesyl diphosphate <=> all-trans-Octaprenyl diphosphate. trans,trans-Farnesyl diphosphate + 5 Isopentenyl diphosphate <=> all-trans-Octaprenyl diphosphate + 5 Diphosphate (R09248, EC 2.5.1.90). Catalysed by octaprenyl-diphosphate synthase: ispB (I35_0432).
S-Farnesyl protein <=> Protein C-terminal S-farnesyl-L-cysteine. S-Farnesyl protein + H2O <=> Protein C-terminal S-farnesyl-L-cysteine + Peptide (R09845, EC 3.4.24.84). Catalysed by STE24 endopeptidase: macromolecule metabolism (I35_0943).
Acyl-carrier protein + Malonyl-CoA <=> Malonyl-[acyl-carrier protein]. Malonyl-CoA + Acyl-carrier protein <=> CoA + Malonyl-[acyl-carrier protein] (R01626, EC 2.3.1.39). Catalysed by [acyl-carrier-protein] S-malonyltransferase: fabD (I35_0990), I35_1159.
Acetyl-CoA <=> Malonyl-CoA. ATP + Acetyl-CoA + HCO3- <=> ADP + Orthophosphate + Malonyl-CoA (R00742, EC 6.4.1.2). Catalysed by acetyl-CoA carboxylase, biotin carboxylase subunit: accC (I35_0454), accC (I35_3005); acetyl-CoA carboxylase carboxyl transferase subunit alpha: accA (I35_2076); acetyl-CoA carboxylase carboxyl transferase subunit beta: accD (I35_4916); acetyl-CoA carboxylase biotin carboxyl carrier protein: accB (I35_0455), I35_3004.
Acetaldehyde <=> Acetate. Acetaldehyde + NAD+ + H2O <=> Acetate + NADH + H+ (R00710, EC 1.2.1.3). Catalysed by aldehyde dehydrogenase (NAD+): I35_1748, I35_2484, I35_5951, I35_7136, I35_7291, I35_7415.
Acetate <=> Acetyl-CoA. ATP + Acetate + CoA <=> AMP + Diphosphate + Acetyl-CoA (R00235, EC 6.2.1.1). Catalysed by acetyl-CoA synthetase: I35_1201, I35_2210, I35_6079, I35_6268, I35_7673, I35_7862.
Propanoyl-CoA + Acetyl-CoA <=> 2-Methylacetoacetyl-CoA. Propanoyl-CoA + Acetyl-CoA <=> CoA + 2-Methylacetoacetyl-CoA (R00927, EC 2.3.1.16). Catalysed by acetyl-CoA acyltransferase: I35_1898, I35_5484, I35_5490, I35_5943, I35_2782.
cis-beta-D-Glucosyl-2-hydroxycinnamate <=> cis-2-Hydroxycinnamate. cis-beta-D-Glucosyl-2-hydroxycinnamate + H2O <=> cis-2-Hydroxycinnamate + D-Glucose (R04998, EC 3.2.1.21). Catalysed by beta-glucosidase: I35_2480, I35_5177.
Acetaldehyde <=> Acetate. Acetaldehyde + NADP+ + H2O <=> Acetate + NADPH + H+ (R00711, EC 1.2.1.-). Catalysed by aldehyde dehydrogenase: acoD (I35_0066).
Malonyl-CoA <=> Dodecanoyl-[acyl-carrier protein]. Malonyl-CoA + Acetyl-CoA <=> Dodecanoyl-[acyl-carrier protein] (R11671). Catalysed by 3-oxoacyl-[acyl-carrier protein] reductase: fabG (I35_0991), I35_1323, I35_2312, I35_2453, fabG (I35_2485), I35_2549, I35_2825, I35_4463, I35_4536, I35_5486, I35_5833, I35_6475, I35_7164; [acyl-carrier-protein] S-malonyltransferase: fabD, I35_1159.
Pyruvate <=> Phosphoenolpyruvate. ATP + Pyruvate + H2O <=> AMP + Phosphoenolpyruvate + Orthophosphate (R00199, EC 2.7.9.2). Catalysed by pyruvate, water dikinase: ppsA (I35_2000).
Pyruvate <=> Phosphoenolpyruvate. ATP + Pyruvate <=> ADP + Phosphoenolpyruvate (R00200, EC 2.7.1.40). Catalysed by pyruvate kinase: pykA (I35_2697).
Pyruvate <=> Acetyl-CoA. Pyruvate + CoA + NAD+ <=> Acetyl-CoA + CO2 + NADH + H+ (R00209, EC 1.2.1.104). Catalysed by pyruvate dehydrogenase E1 component: aceE (I35_2138), I35_5769; dihydrolipoyl dehydrogenase: lpdV, odhL, I35_2136; pyruvate dehydrogenase E2 component (dihydrolipoyllysine-residue acetyltransferase): acoC (I35_1828), pdhB (I35_2137).
Oxaloacetate <=> Phosphoenolpyruvate. GTP + Oxaloacetate <=> GDP + Phosphoenolpyruvate + CO2 (R00431, EC 4.1.1.32). Catalysed by phosphoenolpyruvate carboxykinase (GTP): pckG (I35_5439).
Oxaloacetate <=> Phosphoenolpyruvate. ITP + Oxaloacetate <=> IDP + Phosphoenolpyruvate + CO2 (R00726, EC 4.1.1.32). Catalysed by phosphoenolpyruvate carboxykinase (GTP): pckG.
4-Coumarate <=> 4-Hydroxystyrene. 4-Coumarate <=> 4-Hydroxystyrene + CO2 (R02952, EC 4.1.1.102). Catalysed by flavin prenyltransferase: I35_0362, ubiX.
Feruloyl-CoA <=> 4-Hydroxy-3-methoxyphenyl-beta-hydroxypropanoyl-CoA. Feruloyl-CoA + H2O <=> 4-Hydroxy-3-methoxyphenyl-beta-hydroxypropanoyl-CoA (R05772, EC 4.1.2.61). Catalysed by feruloyl-CoA hydratase/lyase: I35_6672.
4-Hydroxy-3-methoxyphenyl-beta-hydroxypropanoyl-CoA <=> 4-Hydroxy-3-methoxy-benzaldehyde. 4-Hydroxy-3-methoxyphenyl-beta-hydroxypropanoyl-CoA <=> 4-Hydroxy-3-methoxy-benzaldehyde + Acetyl-CoA (R05773, EC 4.1.2.61). Catalysed by feruloyl-CoA hydratase/lyase: I35_6672.
Sinapyl alcohol <=> Syringyl lignin (R03919, EC 1.11.1.21). Catalysed by catalase-peroxidase: katB (I35_0578), katA (I35_5988).
L-Tyrosine <=> 3-(4-Hydroxyphenyl)pyruvate. L-Tyrosine + 2-Oxoglutarate <=> 3-(4-Hydroxyphenyl)pyruvate + L-Glutamate (R00734, EC 2.6.1.57, 2.6.1.9). Catalysed by histidinol-phosphate aminotransferase: hisC, I35_2872; aromatic-amino-acid transaminase: tyrB.
Coniferyl alcohol <=> Guaiacyl lignin (R02596, EC 1.11.1.21). Catalysed by catalase-peroxidase: katB, katA.
4-Coumaryl alcohol <=> p-Hydroxyphenyl lignin (R04007, EC 1.11.1.21). Catalysed by catalase-peroxidase: katB, katA.
Isopentenyl diphosphate + Geranyl diphosphate <=> 2-cis,6-trans-Farnesyl diphosphate. Geranyl diphosphate + Isopentenyl diphosphate <=> 2-cis,6-trans-Farnesyl diphosphate + Diphosphate (R08528, EC 2.5.1.68). Catalysed by short-chain Z-isoprenyl diphosphate synthase: uppS (I35_5903).
Dimethylallyl diphosphate <=> tRNA containing 6-isopentenyladenosine. Dimethylallyl diphosphate + tRNA adenine <=> Diphosphate + tRNA containing 6-isopentenyladenosine (R01122, EC 2.5.1.75). Catalysed by tRNA dimethylallyltransferase: miaA (I35_0620).
Dimethylallyl diphosphate <=> 1-Hydroxy-2-methyl-2-butenyl 4-diphosphate. Dimethylallyl diphosphate + 2 Oxidized ferredoxin + H2O <=> 1-Hydroxy-2-methyl-2-butenyl 4-diphosphate + 2 Reduced ferredoxin + 2 H+ (R08210, EC 1.17.7.4). Catalysed by 4-hydroxy-3-methylbut-2-en-1-yl diphosphate reductase: ispH.
Menaquinone <=> Menaquinol. Menaquinone + H+ + NADH <=> Menaquinol + NAD+ (R02964, EC 1.6.5.2). Catalysed by NAD(P)H dehydrogenase (quinone): I35_4700, I35_7786; NAD(P)H dehydrogenase (quinone): I35_0192, I35_1361, wrbA (I35_7087), I35_7546; NAD(P)H dehydrogenase (quinone): I35_4150.
Isochorismate <=> Salicylate. Isochorismate <=> Salicylate + Pyruvate (R06602, EC 4.2.99.21). Catalysed by isochorismate pyruvate lyase: pchB (I35_6125).
Phylloquinol <=> Phylloquinone. Phylloquinone + NADH + H+ <=> Phylloquinol + NAD+ (R03816, EC 1.6.5.2). Catalysed by NAD(P)H dehydrogenase (quinone): I35_4700, I35_7786; NAD(P)H dehydrogenase (quinone): I35_0192, I35_1361, wrbA, I35_7546; NAD(P)H dehydrogenase (quinone): I35_4150.
Diacetyl <=> (S)-Acetoin. Diacetyl + NADH + H+ <=> (S)-Acetoin + NAD+ (R09078, EC 1.1.1.304). Catalysed by meso-butanediol dehydrogenase / (S,S)-butanediol dehydrogenase / diacetyl reductase: budC (I35_1831); meso-butanediol dehydrogenase / (S,S)-butanediol dehydrogenase / diacetyl reductase: I35_5815.
L-Valine <=> 3-Methyl-2-oxobutanoic acid. L-Valine + Pyruvate <=> 3-Methyl-2-oxobutanoic acid + L-Alanine (R01215, EC 2.6.1.66). Catalysed by alanine-synthesizing transaminase: I35_1847.
2-Oxoglutarate <=> Succinyl-CoA. 2-Oxoglutarate + CoA + NAD+ <=> Succinyl-CoA + CO2 + NADH + H+ (R08549, EC 1.2.1.105). Catalysed by 2-oxoglutarate dehydrogenase E1 component: sucA (I35_1413); dihydrolipoyl dehydrogenase: lpdV, odhL, I35_2136; 2-oxoglutarate dehydrogenase E2 component (dihydrolipoamide succinyltransferase): sucB (I35_1414).
L-Glutamate <=> 2-Oxoglutarate. 2 L-Glutamate + NADP+ <=> L-Glutamine + 2-Oxoglutarate + NADPH + H+ (R00114, EC 1.4.1.13). Catalysed by glutamate synthase (NADPH) large chain: gltl (I35_0278); glutamate synthase (NADPH) small chain: gltD (I35_0279).
L-Glutamate <=> L-Glutamyl 5-phosphate. ATP + L-Glutamate <=> ADP + L-Glutamyl 5-phosphate (R00239, EC 2.7.2.11). Catalysed by glutamate 5-kinase: proB (I35_0436).
L-Glutamate <=> N-Acetyl-L-glutamate. Acetyl-CoA + L-Glutamate <=> CoA + N-Acetyl-L-glutamate (R00259, EC 2.3.1.1). Catalysed by glutamate N-acetyltransferase / amino-acid N-acetyltransferase: argJ (I35_0423); amino-acid N-acetyltransferase: I35_2158.
N-Acetyl-L-glutamate <=> N-Acetyl-L-glutamate 5-phosphate. ATP + N-Acetyl-L-glutamate <=> ADP + N-Acetyl-L-glutamate 5-phosphate (R02649, EC 2.7.2.8). Catalysed by acetylglutamate kinase: argB (I35_3169), I35_4437.
Uroporphyrinogen I <=> Coproporphyrinogen I. Uroporphyrinogen I <=> Coproporphyrinogen I + 4 CO2 (R04972, EC 4.1.1.37). Catalysed by uroporphyrinogen decarboxylase: hemE.
Protoporphyrin <=> Magnesium protoporphyrin. ATP + Protoporphyrin + Magnesium cation + H2O <=> ADP + Orthophosphate + Magnesium protoporphyrin + 2 H+ (R03877, EC 6.6.1.1). Catalysed by magnesium chelatase subunit I: I35_1624.
Heme <=> Heme O. Heme + H2O + trans,trans-Farnesyl diphosphate <=> Heme O + Diphosphate (R07411, EC 2.5.1.141). Catalysed by heme o synthase: I35_2908.
Heme O <=> Heme A. Heme O + H2O + 2 Acceptor <=> Heme A + 2 Reduced acceptor (R07412, EC 1.17.99.9). Catalysed by heme a synthase: I35_2909.
Heme <=> Biliverdin-IX-delta. Heme + 3 Reduced acceptor + 3 Oxygen <=> Biliverdin-IX-delta + CO + Fe2+ + 3 Acceptor + 3 H2O (R11816, EC 1.14.99.58). Catalysed by heme oxygenase (biliverdin-IX-beta and delta-forming): I35_0160.
3-Phospho-D-glycerate <=> 3-Phospho-D-glyceroyl phosphate. ATP + 3-Phospho-D-glycerate <=> ADP + 3-Phospho-D-glyceroyl phosphate (R01512, EC 2.7.2.3). Catalysed by phosphoglycerate kinase: pgk (I35_2698).
3-Phospho-D-glycerate <=> 3-Phosphonooxypyruvate. 3-Phospho-D-glycerate + NAD+ <=> 3-Phosphonooxypyruvate + NADH + H+ (R01513, EC 1.1.1.95). Catalysed by D-3-phosphoglycerate dehydrogenase / 2-oxoglutarate reductase: I35_3205, I35_5585, serA (I35_6485).
L-Serine <=> Pyruvate. L-Serine <=> Pyruvate + Ammonia (R00220, EC 4.3.1.17, 4.3.1.19). Catalysed by L-serine dehydratase: sdaA (I35_0073), sdaB (I35_6288); threonine dehydratase: I35_1942, ilvA (I35_2800), eutB (I35_7024); L-serine/L-threonine ammonia-lyase: I35_1141.
L-Serine <=> O-Phospho-L-serine. O-Phospho-L-serine + H2O <=> L-Serine + Orthophosphate (R00582, EC 3.1.3.3). Catalysed by phosphoserine phosphatase: I35_1769.
O-Phospho-L-serine <=> 3-Phosphonooxypyruvate. O-Phospho-L-serine + 2-Oxoglutarate <=> 3-Phosphonooxypyruvate + L-Glutamate (R04173, EC 2.6.1.52). Catalysed by phosphoserine aminotransferase: serC (I35_0908).
L-Cystathionine <=> L-Homocysteine. L-Cystathionine + H2O <=> L-Homocysteine + Ammonia + Pyruvate (R01286, EC 4.4.1.13). Catalysed by cysteine-S-conjugate beta-lyase: I35_1770, I35_5916.
L-Homocysteine <=> L-Methionine. 5-Methyltetrahydrofolate + L-Homocysteine <=> Tetrahydrofolate + L-Methionine (R00946, EC 2.1.1.13). Catalysed by 5-methyltetrahydrofolate--homocysteine methyltransferase: metH2 (I35_2982), metH1 (I35_2983).
2-(2'-Methylthio)ethylmalic acid <=> 3-(2'-Methylthio)ethylmalic acid (R08620, EC 4.2.1.170). Catalysed by 3-isopropylmalate/(R)-2-methylmalate dehydratase large subunit: leuC1.
2-Oxo-5-methylthiopentanoic acid <=> Homomethionine. 2-Oxo-5-methylthiopentanoic acid + L-Amino acid <=> Homomethionine + 2-Oxo acid (R08622, EC 2.6.1.-). Catalysed by branched-chain amino acid aminotransferase: ilvE.
L-Homocysteine <=> L-Methionine. 5-Methyltetrahydropteroyltri-L-glutamate + L-Homocysteine <=> Tetrahydropteroyltri-L-glutamate + L-Methionine (R04405, EC 2.1.1.14). Catalysed by 5-methyltetrahydropteroyltriglutamate--homocysteine methyltransferase: metE (I35_6384).
D-Glycerate <=> 2-Phospho-D-glycerate. D-Glycerate + ATP <=> 2-Phospho-D-glycerate + ADP (R08572, EC 2.7.1.165). Catalysed by glycerate 2-kinase: I35_1920.
2-Phospho-D-glycerate <=> Phosphoenolpyruvate. 2-Phospho-D-glycerate <=> Phosphoenolpyruvate + H2O (R00658, EC 4.2.1.11). Catalysed by enolase 1/2/3: eno (I35_2107).
2-Phospho-D-glycerate <=> 3-Phospho-D-glycerate (R01518, EC 5.4.2.11). Catalysed by 2,3-bisphosphoglycerate-dependent phosphoglycerate mutase: gmpA (I35_2927); 2,3-bisphosphoglycerate-dependent phosphoglycerate mutase: I35_0533.
Ammonia <=> L-Glutamine. L-Glutamine + H2O <=> L-Glutamate + Ammonia (R00256, EC 3.5.1.2, 6.3.5.5). Catalysed by glutaminase: glsA (I35_6060); carbamoyl-phosphate synthase large subunit: carB; carbamoyl-phosphate synthase small subunit: carA.
L-Proline <=> (S)-1-Pyrroline-5-carboxylate. L-Proline + NAD+ <=> (S)-1-Pyrroline-5-carboxylate + NADH + H+ (R01248, EC 1.5.1.2). Catalysed by pyrroline-5-carboxylate reductase: I35_0582.
L-Proline <=> (S)-1-Pyrroline-5-carboxylate. L-Proline + NADP+ <=> (S)-1-Pyrroline-5-carboxylate + NADPH + H+ (R01251, EC 1.5.1.2). Catalysed by pyrroline-5-carboxylate reductase: I35_0582.
L-Proline <=> (S)-1-Pyrroline-5-carboxylate. L-Proline + Quinone <=> (S)-1-Pyrroline-5-carboxylate + Hydroquinone (R01253, EC 1.5.5.2). Catalysed by RHH-type transcriptional regulator, proline utilization regulon repressor / proline dehydrogenase / delta 1-pyrroline-5-carboxylate dehydrogenase: putA (I35_0044).
ATP + Glycerol <=> ADP + sn-Glycerol 3-phosphate (R00847, EC 2.7.1.30). Catalysed by glycerol kinase: glpK (I35_2743), I35_4948.
ATP + Glycerone <=> ADP + Glycerone phosphate (R01011, EC 2.7.1.29). Catalysed by triose/dihydroxyacetone kinase / FAD-AMP lyase (cyclizing): I35_7048.
Links 1-Acylglycerol and Glycerol. 1-Acylglycerol + H2O <=> Glycerol + Fatty acid (R01351, EC 3.1.1.23). Catalysed by acylglycerol lipase: Lysophospholipase (I35_0924).
Links D-Glyceraldehyde and D-Glycerate. D-Glyceraldehyde + NAD+ + H2O <=> D-Glycerate + NADH + H+ (R01752, EC 1.2.1.3). Catalysed by aldehyde dehydrogenase (NAD+): I35_1748, I35_2484, I35_5951, I35_7136, I35_7291, I35_7415.
Links Triacylglycerol and 1,2-Diacyl-sn-glycerol. Triacylglycerol + H2O <=> 1,2-Diacyl-sn-glycerol + Fatty acid (R02250, EC 3.1.1.3). Catalysed by triacylglycerol lipase: lipA (I35_4869).
CDP-diacylglycerol <=> Phosphatidylserine. CDP-diacylglycerol + L-Serine <=> CMP + Phosphatidylserine (R01800, EC 2.7.8.8). Catalysed by CDP-diacylglycerol---serine O-phosphatidyltransferase: I35_2280.
Phosphatidylserine <=> Phosphatidylethanolamine. Phosphatidylserine <=> Phosphatidylethanolamine + CO2 (R02055, EC 4.1.1.65). Catalysed by phosphatidylserine decarboxylase: I35_2281, I35_7574.
Phosphatidate <=> CDP-diacylglycerol. CTP + Phosphatidate <=> Diphosphate + CDP-diacylglycerol (R01799, EC 2.7.7.41). Catalysed by phosphatidate cytidylyltransferase: I35_1278, I35_2012.
Phosphatidate <=> 1-Acyl-sn-glycerol 3-phosphate. Phosphatidate + CoA <=> 1-Acyl-sn-glycerol 3-phosphate + Acyl-CoA (R02241, EC 2.3.1.51). Catalysed by 1-acyl-sn-glycerol-3-phosphate acyltransferase: plsC (I35_0727), I35_2767.
Phosphatidylcholine <=> 1,2-Diacyl-sn-glycerol. Phosphatidylcholine + H2O <=> 1,2-Diacyl-sn-glycerol + Choline phosphate (R01312, EC 3.1.4.3). Catalysed by phospholipase C: plcN (I35_1038), I35_3222, I35_4315, I35_5328, I35_6328, I35_6605.
1,2-Diacyl-sn-glycerol <=> Phosphatidate. ATP + 1,2-Diacyl-sn-glycerol <=> ADP + Phosphatidate (R02240, EC 2.7.1.107). Catalysed by diacylglycerol kinase (ATP): I35_2291.
Phosphatidylethanolamine <=> 1,2-Diacyl-sn-glycerol. Phosphatidylethanolamine + H2O <=> 1,2-Diacyl-sn-glycerol + Ethanolamine phosphate (R02052, EC 3.1.4.3). Catalysed by phospholipase C: plcN, I35_3222, I35_4315, I35_5328, I35_6328, I35_6605.
Phosphatidylethanolamine <=> Phosphatidyl-N-methylethanolamine. S-Adenosyl-L-methionine + Phosphatidylethanolamine <=> S-Adenosyl-L-homocysteine + Phosphatidyl-N-methylethanolamine (R02056, EC 2.1.1.17). Catalysed by phosphatidylethanolamine/phosphatidyl-N-methylethanolamine N-methyltransferase: I35_1593, I35_4293.
Phosphatidyl-N-methylethanolamine <=> Phosphatidyl-N-dimethylethanolamine. S-Adenosyl-L-methionine + Phosphatidyl-N-methylethanolamine <=> S-Adenosyl-L-homocysteine + Phosphatidyl-N-dimethylethanolamine (R03424, EC 2.1.1.71). Catalysed by phosphatidylethanolamine/phosphatidyl-N-methylethanolamine N-methyltransferase: I35_1593, I35_4293.
Phosphatidyl-N-dimethylethanolamine <=> Phosphatidylcholine. S-Adenosyl-L-methionine + Phosphatidyl-N-dimethylethanolamine <=> S-Adenosyl-L-homocysteine + Phosphatidylcholine (R01320, EC 2.1.1.71). Catalysed by phosphatidylethanolamine/phosphatidyl-N-methylethanolamine N-methyltransferase: I35_1593, I35_4293.
ADP <=> ATP. ATP + NDP <=> ADP + Nucleoside triphosphate (R00331, EC 2.7.4.6). Catalysed by nucleoside-diphosphate kinase: ndk (I35_1806).
L-Glutamate 5-semialdehyde <=> L-Glutamyl 5-phosphate. L-Glutamate 5-semialdehyde + Orthophosphate + NADP+ <=> L-Glutamyl 5-phosphate + NADPH + H+ (R03313, EC 1.2.1.41). Catalysed by glutamate-5-semialdehyde dehydrogenase: proA (I35_0505).
N-Acetyl-L-glutamate 5-semialdehyde <=> N-Acetyl-L-glutamate 5-phosphate. N-Acetyl-L-glutamate 5-semialdehyde + Orthophosphate + NADP+ <=> N-Acetyl-L-glutamate 5-phosphate + NADPH + H+ (R03443, EC 1.2.1.38). Catalysed by N-acetyl-gamma-glutamyl-phosphate reductase: argC (I35_0191), argC (I35_4018).
L-Ornithine <=> Putrescine. L-Ornithine <=> Putrescine + CO2 (R00670, EC 4.1.1.17). Catalysed by ornithine decarboxylase: speF (I35_4955).
S-Adenosylmethioninamine + Putrescine <=> Spermidine. S-Adenosylmethioninamine + Putrescine <=> 5'-Methylthioadenosine + Spermidine (R01920, EC 2.5.1.16). Catalysed by spermidine synthase: I35_0485, I35_5927, I35_7500.
L-Ornithine <=> L-Proline. L-Ornithine <=> L-Proline + Ammonia (R00671, EC 4.3.1.12). Catalysed by ornithine cyclodeaminase: I35_4500.
